AGORA2 Escherichia coli PA33: Bile acid metabolism
Organism: Escherichia coli PA33
3 reactions.

1. 7-alpha-hydroxysteroid dehydrogenase (7AHSDH)
   Cholate + Nicotinamide adenine dinucleotide <-> 3alpha,12alpha-Dihydroxy-7-oxo-5beta-cholanate + proton + Nicotinamide adenine dinucleotide - reduced  (cytosol)

2. 7-alpha hydroxysteroid dehydrogenase, NAD+ dependent, cholate specific, periplasmatic (7AHSDHepp)
   Cholate [periplasm] + Nicotinamide adenine dinucleotide [cytosol] <-> 3alpha,12alpha-Dihydroxy-7-oxo-5beta-cholanate [periplasm] + proton [cytosol] + Nicotinamide adenine dinucleotide - reduced [cytosol]

3. 7-alpha hydroxysteroid dehydrogenase, NAD+ dependent, chenodeoxycholate specific, periplasmatic (CDCA7aHSDHepp)
   chenodeoxycholate [periplasm] + Nicotinamide adenine dinucleotide [cytosol] <-> 7-Dehydrochenodeoxycholate [periplasm] + proton [cytosol] + Nicotinamide adenine dinucleotide - reduced [cytosol]